De Novo Triacylglycerol Biosynthesis TG(18:0/22:5(7Z,10Z,13Z,16Z,19Z)/20:4(8Z,11Z,14Z,17Z)) (SMP0152525)

Organism: Bos taurus
Category: Metabolite Pathway / Metabolic
Propagated by homology from SMP0018835

Reactions among these elements:
1. Dihydroxyacetone phosphate + NADH => Glycerol 3-phosphate + NAD; enzyme: Glycerol-3-phosphate dehydrogenase [NAD(+)], cytoplasmic (GPD1)
2. Stearoyl-CoA + Glycerol 3-phosphate => Coenzyme A + LysoPA(18:0/0:0); enzyme: Glycerol-3-phosphate acyltransferase (GNPAT), glycerol-3-phosphate acyltransferase
3. LysoPA(18:0/0:0) + Clupanodonoyl-CoA => Coenzyme A + PA(18:0/22:5(7Z,10Z,13Z,16Z,19Z)); enzyme: 1-Acyl-sn-glycerol-3-phosphate acyltransferase (AGPAT1)
4. PA(18:0/22:5(7Z,10Z,13Z,16Z,19Z)) + Water => DG(18:0/22:5(7Z,10Z,13Z,16Z,19Z)/0:0) + Phosphate; enzyme: Phosphatidate phosphatase
5. DG(18:0/22:5(7Z,10Z,13Z,16Z,19Z)/0:0) + Eicosatetraenoyl-CoA => TG(18:0/22:5(7Z,10Z,13Z,16Z,19Z)/20:4(8Z,11Z,14Z,17Z)) + Coenzyme A; enzyme: Diacylglycerol O-acyltransferase

Proteins:
Glycerol-3-phosphate dehydrogenase [NAD(+)], cytoplasmic (GPD1, Q5EA88)

Metabolites:
Clupanodonoyl-CoA; Coenzyme A; DG(18:0/22:5(7Z,10Z,13Z,16Z,19Z)/0:0); Dihydroxyacetone phosphate; Eicosatetraenoyl-CoA; Glycerol 3-phosphate; Hydrogen Ion; LysoPA(18:0/0:0); NAD; NADH; PA(18:0/22:5(7Z,10Z,13Z,16Z,19Z)); Phosphate; Stearoyl-CoA; TG(18:0/22:5(7Z,10Z,13Z,16Z,19Z)/20:4(8Z,11Z,14Z,17Z)); Water

Description:
A triglyceride (TG, triacylglycerol, TAG, or triacylglyceride) is an ester derived from glycerol and three fatty acids. Triglycerides are the main constituents of body fat in humans and other animals, as well as vegetable fat. They are also present in the blood to enable the bidirectional transference of adipose fat and blood glucose from the liver, and are a major component of human skin oils. (Wikipedia) De novo biosynthesis of triglycerides is also known as the phosphatidic acid pathway, and it is mainly associated with the liver and adipose tissue. All membrane-localized enzymes are coloured dark green in the image. First, dihydroxyacetone phosphate (or glycerone phosphate) from glycolysis is used by the cytosolic enzyme glycerol-3-phosphate dehydrogenase [NAD(+)] to synthesize sn-glycerol 3-phosphate. Second, the mitochondrial outer membrane enzyme glycerol-3-phosphate acyltransferase esterifies an acyl-group to the sn-1 position of sn-glycerol 3-phosphate to form 1-acyl-sn-glycerol 3-phosphate (lysophosphatidic acid or LPA). The next three steps are localized to the endoplasmic reticulum membrane. The enzyme 1-acyl-sn-glycerol-3-phosphate acyltransferase converts LPA into phosphatidic acid (1,2-diacyl-sn-glycerol 3-phosphate) by esterifying an acyl-group to the sn-2 position of the glycerol backbone. Next, magnesium-dependent phosphatidate phosphatase catalyzes the conversion of phosphatidic acid into diacylglycerol. Last, the enzyme diacylglycerol O-acyltransferase synthesizes triacylglycerol from diacylglycerol and a fatty acyl-CoA.

References:
PMID 16305752, PMID 16276094, PMID 11860120, PMID 19393038, PMID 11827942, PMID 12077321